# Sphingolipid metabolism - Caulobacter vibrioides CB15
KEGG pathway ccr00600
Organism: Caulobacter vibrioides CB15 (Prokaryotes > Bacteria > Alphaproteobacteria > Caulobacter)
Derived from the reference map by orthology, which does not show that the pathway is active here.
Class: Metabolism > Lipid metabolism

Reactions:
- Glucosylceramide => N-Acylsphingosine. Glucosylceramide + H2O <=> D-Glucose + N-Acylsphingosine (R01498, EC 3.2.1.45). Catalysed by glucosylceramidase: CC_1757.
- Gangliotriaosylceramide-II3 sulfate => Lactosylceramide sulfate. Gangliotriaosylceramide-II3 sulfate + H2O <=> Lactosylceramide sulfate + N-Acetyl-D-galactosamine (R12963, EC 3.2.1.52). Catalysed by hexosaminidase: CC_0447.
- Globoside => alpha-D-Galactosyl-(1->4)-beta-D-galactosyl-(1->4)-beta-D-glucosyl-(1<->1)-ceramide. alpha-D-Galactosyl-(1->4)-beta-D-galactosyl-(1->4)-beta-D-glucosyl-(1<->1)-ceramide + N-Acetyl-D-galactosamine <=> Globoside + H2O (R04184, EC 3.2.1.52). Catalysed by hexosaminidase: CC_0447.
- N-Acetyl-D-galactosaminyl-(N-acetylneuraminyl)-D-galactosyl-D-glucosylceramide => GM3. N-Acetyl-D-galactosaminyl-(N-acetylneuraminyl)-D-galactosyl-D-glucosylceramide + H2O <=> GM3 + N-Acetyl-D-galactosamine (R04586, EC 3.2.1.52). Catalysed by hexosaminidase: CC_0447.
- GA2 => Lactosylceramide. GA2 + H2O <=> Lactosylceramide + N-Acetyl-D-galactosamine (R03492, EC 3.2.1.52). Catalysed by hexosaminidase: CC_0447.
- D-Glucosylsphingosine => Sphingosine. D-Glucosylsphingosine + H2O <=> D-Glucose + Sphingosine (R13178, EC 3.2.1.45). Catalysed by glucosylceramidase: CC_1757.
